Glycine and Serine Metabolism in Kurthia massiliensis JC30T
Subsystem of EMBL GEMs Kurthia massiliensis JC30T, a genome-scale metabolic model of Kurthia massiliensis JC30T. It holds 10 reactions and 11 genes.
The model file names no subsystems; reactions are grouped by the subsystem or pathway that their identifiers have in BiGG, VMH, KEGG or MetaCyc, so a group may be only a fragment of its pathway.

reaction | equation | compartment | EC | gene rule | PMID
AGTi: Alanine glyoxylate aminotransferase  irreversible | L-Alanine + Glyoxylate <=> Glycine + Pyruvate | cytosol | 2.6.1.44 | WP_010290286.1 | -
GLYAT: Glycine C-acetyltransferase | Acetyl-CoA + Glycine <=> L-2-Amino-3-oxobutanoate + CoA | cytosol | 2.3.1.37 | WP_010289690.1 or WP_026021993.1 | -
DSERDHr: D-serine dehydrogenase | NADP+ + D-Serine <=> 2-Aminomalonate semialdehyde + H+ + NADPH | cytosol | - | WP_010287639.1 | -
LSERDHr: L-serine dehydrogenase | NADP+ + L-Serine <=> 2-Aminomalonate semialdehyde + H+ + NADPH | cytosol | 1.1.1.276 | WP_010287639.1 | -
GLYCK2: Glycerate kinase | ATP + (R)-Glycerate => D-Glycerate 2-phosphate + ADP + H+ | cytosol | 2.7.1.31 | WP_010289726.1 | -
PGCD: Phosphoglycerate dehydrogenase | 3-Phospho-D-glycerate + NAD+ => 3-Phosphohydroxypyruvate + H+ + NADH | cytosol | 1.1.1.95 | WP_010290288.1 | -
PSERT: Phosphoserine transaminase | 3-Phosphohydroxypyruvate + L-Glutamate => 2-Oxoglutarate + O-Phospho-L-serine | cytosol | 2.6.1.52 | WP_010290777.1 | -
PSP_L: Phosphoserine phosphatase (L-serine) | H2O + O-Phospho-L-serine => Phosphate + L-Serine | cytosol | 3.1.3.3 | WP_010290608.1 | -
SERD_L: L-serine deaminase | L-Serine => Ammonium + Pyruvate | cytosol | 4.3.1.19 | WP_010286479.1 and WP_010286482.1 | -
SERD_D: D-serine deaminase | D-Serine => Ammonium + Pyruvate | cytosol | 4.3.1.18 | WP_010287798.1 | -

Genes: WP_010290286.1, WP_010287639.1, WP_010289690.1, WP_026021993.1, WP_010289726.1, WP_010290288.1, WP_010290777.1, WP_010290608.1, WP_010287798.1, WP_010286479.1, WP_010286482.1